Pyruvate metabolism in Francisella halioticida
Subsystem of KBase model GCF_002211785.1, a genome-scale metabolic model of Francisella halioticida. It holds 8 reactions and 12 genes.
The model file names no subsystems; reactions are grouped by the subsystem or pathway that their identifiers have in BiGG, VMH, KEGG or MetaCyc, so a group may be only a fragment of its pathway.

reaction | equation | compartment | EC | gene rule | PMID
rxn00251_c0: phosphate:oxaloacetate carboxy-lyase (adding phosphate;phosphoenolpyruvate-forming) | Phosphate + Oxaloacetate + H+ <=> H2O + CO2 + Phosphoenolpyruvate | cytosol | 4.1.1.31 | CDV26_RS02145 | -
rxn00151_c0: ATP:pyruvate,phosphate phosphotransferase | ATP + Phosphate + Pyruvate <=> PPi + AMP + Phosphoenolpyruvate + 2 H+ | cytosol | 2.7.9.1 | CDV26_RS00625 | -
rxn01053_c0: (S)-lactaldehyde:NAD+ oxidoreductase | H2O + NAD + L-Lactaldehyde <=> NADH + 2 H+ + L-Lactate | cytosol | 1.2.1.-, 1.2.1.21, 1.2.1.22 | CDV26_RS01645 and CDV26_RS04860 | -
rxn00145_c0: (S)-Lactate:ferricytochrome-c 2-oxidoreductase | 2 Cytochrome c3+ + L-Lactate <=> Pyruvate + 2 H+ + 2 Cytochrome c2+ | cytosol | 1.1.2.3 | CDV26_RS10275 | -
rxn00147_c0: ATP:pyruvate,water phosphotransferase | H2O + ATP + Pyruvate => Phosphate + AMP + Phosphoenolpyruvate + 3 H+ | cytosol | 2.7.9.2 | CDV26_RS04810 | -
rxn00159_c0: (S)-malate:NAD+ oxidoreductase (decarboxylating) | NAD + L-Malate => NADH + CO2 + Pyruvate | cytosol | 1.1.1.38, 1.1.1.39 | CDV26_RS09560 | -
rxn01274_c0: (R)-S-Lactoylglutathione hydrolase | H2O + (R)-S-Lactoylglutathione => GSH + H+ + D-Lactate | cytosol | 3.1.2.6 | CDV26_RS08130 and CDV26_RS06480 | -
rxn01834_c0: (R)-S-Lactoylglutathione methylglyoxal-lyase (isomerizing) | (R)-S-Lactoylglutathione <=> GSH + 2-Oxopropanal | cytosol | 4.4.1.5 | CDV26_RS05810 and CDV26_RS05235 and CDV26_RS02085 | -

Genes: CDV26_RS04810, CDV26_RS02145, CDV26_RS10275, CDV26_RS01645, CDV26_RS04860, CDV26_RS00625, CDV26_RS09560, CDV26_RS08130, CDV26_RS06480, CDV26_RS05810, CDV26_RS05235, CDV26_RS02085